Cofactor and Prosthetic Group Biosynthesis in an organism or community that the file does not name
Subsystem of SRR9222129.asm1 (Gibbons-Lab/2021_microbiome_course_data), a genome-scale metabolic model of an organism or community that the file does not name. It holds 88 reactions and 65 genes.
The model file names no subsystems; reactions are grouped by the subsystem or pathway that their identifiers have in BiGG, VMH, KEGG or MetaCyc, so a group may be only a fragment of its pathway.

1. 4-amino-4-deoxychorismate synthase, EC 2.6.1.85
   Chorismate + L-Glutamine => 4-amino-4-deoxychorismate + L-Glutamate  (cytosol)
   Genes: k141_3_164 or k141_3_165 or k141_80_28 or (k141_3_164 and k141_3_165) or (k141_3_165 and k141_80_28)

2. 4-aminobenzoate synthase, EC 4.1.3.38
   4-amino-4-deoxychorismate => 4-Aminobenzoate + H+ + Pyruvate  (cytosol)
   Genes: k141_74_101 or k141_80_28 or (k141_3_165 and k141_80_28)

3. Dihydropteroate synthase, EC 2.5.1.15
   4-Aminobenzoate + 6-hydroxymethyl-dihydropterin pyrophosphate => Dihydropteroate + Diphosphate  (cytosol)
   Genes: k141_3_225

4. Dihydrofolate synthase, EC 6.3.2.12, 6.3.2.17
   ATP + Dihydropteroate + L-Glutamate => ADP + 7,8-Dihydrofolate + H+ + Phosphate  (cytosol)
   Genes: k141_29_192 or k141_29_28 or k141_3_222

5. Dihydrofolate reductase, EC 1.5.1.3
   7,8-Dihydrofolate + H+ + Nicotinamide adenine dinucleotide phosphate - reduced <=> Nicotinamide adenine dinucleotide phosphate + 5,6,7,8-Tetrahydrofolate  (cytosol)
   Genes: k141_29_193 or k141_3_225

6. 1-deoxy-D-xylulose 5-phosphate synthase, EC 2.2.1.7
   Glyceraldehyde 3-phosphate + H+ + Pyruvate => CO2 + 1-deoxy-D-xylulose 5-phosphate  (cytosol)
   Genes: k141_54_14

7. 1-deoxy-D-xylulose reductoisomerase, EC 1.1.1.267
   1-deoxy-D-xylulose 5-phosphate + H+ + Nicotinamide adenine dinucleotide phosphate - reduced => 2-C-methyl-D-erythritol 4-phosphate + Nicotinamide adenine dinucleotide phosphate  (cytosol)

8. 2-C-methyl-D-erythritol 4-phosphate cytidylyltransferase, EC 2.7.7.60
   2-C-methyl-D-erythritol 4-phosphate + CTP + H+ => 4-(cytidine 5'-diphospho)-2-C-methyl-D-erythritol + Diphosphate  (cytosol)

9. Thiazole phosphate synthesis
   ATP + L-Cysteine + 1-deoxy-D-xylulose 5-phosphate + L-Tyrosine => 4-Hydroxy-benzyl alcohol + 4-Methyl-5-(2-phosphoethyl)-thiazole + L-Alanine + AMP + CO2 + H2O + H+ + Diphosphate  (cytosol)
   Genes: k141_29_30 or k141_29_31 or k141_3_291 or k141_74_172

10. Thiamine-phosphate diphosphorylase, EC 2.5.1.3
   2-Methyl-4-amino-5-hydroxymethylpyrimidine diphosphate + 4-Methyl-5-(2-phosphoethyl)-thiazole + H+ => Diphosphate + Thiamin monophosphate  (cytosol)

11. Alanine transaminase
   L-Alanine + Pyridoxal 5'-phosphate => Pyridoxamine 5'-phosphate + Pyruvate  (cytosol)
   Genes: k141_80_18

12. Glutamyl-tRNA synthetase, EC 6.1.1.17, 6.1.1.24
   ATP + L-Glutamate + TRNA (Glu) => AMP + L-Glutamyl-tRNA(Glu) + Diphosphate  (cytosol)
   Genes: k141_44_15

13. Glutamyl-tRNA reductase, EC 1.2.1.70
   L-Glutamyl-tRNA(Glu) + H+ + Nicotinamide adenine dinucleotide phosphate - reduced => L-Glutamate 1-semialdehyde + Nicotinamide adenine dinucleotide phosphate + TRNA (Glu)  (cytosol)

14. Glutamate-1-semialdehyde aminotransferase, EC 5.4.3.8
   L-Glutamate 1-semialdehyde <=> 5-Amino-4-oxopentanoate  (cytosol)

15. Porphobilinogen synthase, EC 4.2.1.24
   2 5-Amino-4-oxopentanoate => 2 H2O + H+ + Porphobilinogen  (cytosol)

16. Hydroxymethylbilane synthase, EC 2.5.1.61, 4.3.1.8
   H2O + 4 Porphobilinogen => Hydroxymethylbilane + 4 Ammonium  (cytosol)

17. Uroporphyrinogen-III synthase, EC 4.2.1.75
   Hydroxymethylbilane => H2O + Uroporphyrinogen III  (cytosol)

18. Uroporphyrinogen decarboxylase (uroporphyrinogen III), EC 4.1.1.37
   4 H+ + Uroporphyrinogen III => 4 CO2 + Coproporphyrinogen III  (cytosol)

19. Coproporphyrinogen oxidase (O2 required), EC 1.3.3.3
   Coproporphyrinogen III + 2 H+ + O2 => 2 CO2 + 2 H2O + Protoporphyrinogen IX  (cytosol)
   Genes: k141_68_59

20. Protoporphyrinogen oxidase (aerobic), EC 1.3.3.4
   1.5 O2 + Protoporphyrinogen IX => 3 H2O + Protoporphyrin  (cytosol)
   Genes: k141_80_15

21. Ferrochelatase, EC 4.99.1.1
   Fe2+ + Protoporphyrin => 2 H+ + Protoheme  (cytosol)
   Genes: k141_78_72

22. O-Phospho-4-hydroxy-L-threonine:2-oxoglutarate aminotransferase, EC 2.6.1.52
   L-Glutamate + 2-Oxo-3-hydroxy-4-phosphobutanoate <=> 2-Oxoglutarate + O-Phospho-4-hydroxy-L-threonine  (cytosol)
   Genes: k141_3_238

23. 4-Hydroxy-L-threonine synthase, EC 4.2.3.1
   H2O + O-Phospho-4-hydroxy-L-threonine => 4-Hydroxy-L-threonine + Phosphate  (cytosol)
   Genes: k141_44_74

24. 4-Hydroxy-L-threonine kinase, EC 2.7.1
   4-Hydroxy-L-threonine + ATP => ADP + H+ + O-Phospho-4-hydroxy-L-threonine  (cytosol)

25. Pyridoxal 5-phosphate synthase, EC 4.3.3.6
   Glyceraldehyde 3-phosphate + L-Glutamine + D-Ribulose 5-phosphate <=> L-Glutamate + 3 H2O + H+ + Phosphate + Pyridoxal 5'-phosphate  (cytosol)
   Genes: k141_7_7 or (k141_7_6 and k141_7_7)

26. D-alanine transaminase
   D-Alanine + Pyridoxal 5'-phosphate => Pyridoxamine 5'-phosphate + Pyruvate  (cytosol)
   Genes: k141_80_18

27. Pyridoxal 5-phosphate phosphatase, EC 3.1.3.74
   H2O + Pyridoxal 5'-phosphate => Phosphate + Pyridoxal  (cytosol)
   Genes: k141_29_124 or k141_3_307 or k141_44_35 or k141_74_34

28. 1,4-dihydroxy-2-napthoyl-CoA synthase
   H+ + O-Succinylbenzoyl-CoA => 1,4-dihydroxy-2-napthoyl-CoA + H2O  (cytosol)
   Genes: k141_29_9

29. 1,4-dihydroxy-2-napthoyl-CoA thioesterase
   1,4-dihydroxy-2-napthoyl-CoA + H2O => Coenzyme A + 1,4-Dihydroxy-2-naphthoate + H+  (cytosol)

30. 1-hydroxy-2-methyl-2-(E)-butenyl 4-diphosphate reductase (dmpp), EC 1.17.1.2
   1-hydroxy-2-methyl-2-(E)-butenyl 4-diphosphate + H+ + Nicotinamide adenine dinucleotide - reduced => Dimethylallyl diphosphate + H2O + Nicotinamide adenine dinucleotide  (cytosol)
   Genes: k141_29_208

31. Dimethylallyltranstransferase, EC 2.5.1.1
   Dimethylallyl diphosphate + Isopentenyl diphosphate => Geranyl diphosphate + Diphosphate  (cytosol)
   Genes: k141_68_19

32. Geranyltranstransferase, EC 2.5.1.10
   Geranyl diphosphate + Isopentenyl diphosphate => Farnesyl diphosphate + Diphosphate  (cytosol)
   Genes: k141_68_19 or k141_74_145

33. Octaprenyl pyrophosphate synthase, EC 2.5.1.90
   Farnesyl diphosphate + 5 Isopentenyl diphosphate => All-trans-Octaprenyl diphosphate + 5 Diphosphate  (cytosol)
   Genes: k141_68_19

34. Undecaprenyl diphosphate synthase, EC 2.5.1.31
   Farnesyl diphosphate + 8 Isopentenyl diphosphate + H+ => 8 Diphosphate + Undecaprenyl diphosphate  (cytosol)
   Genes: k141_74_145 or (k141_68_19 and k141_74_145)

35. Isopentenyl-diphosphate D-isomerase, EC 5.3.3.2
   Isopentenyl diphosphate <=> Dimethylallyl diphosphate  (cytosol)
   Genes: k141_29_174

36. Flavin reductase, EC 1.5.1.30, 1.5.1.41
   H+ + Nicotinamide adenine dinucleotide phosphate - reduced + Riboflavin C17H20N4O6 => Nicotinamide adenine dinucleotide phosphate + Reduced riboflavin  (cytosol)
   Genes: k141_34_52

37. GDP diphosphokinase, EC 2.7.6.5
   ATP + GDP => AMP + H+ + Guanosine 3',5'-bis(diphosphate)  (cytosol)
   Genes: k141_3_294 or k141_74_190

38. Guanosine-3',5'-bis(diphosphate) 3'-diphosphatase, EC 3.1.7.2
   H2O + Guanosine 3',5'-bis(diphosphate) => GDP + Diphosphate  (cytosol)
   Genes: k141_3_294 or k141_74_190

39. Glutathione oxidoreductase, EC 1.8.1.7
   Oxidized glutathione + H+ + Nicotinamide adenine dinucleotide phosphate - reduced <=> 2 Reduced glutathione + Nicotinamide adenine dinucleotide phosphate  (cytosol)
   Genes: k141_29_170 or k141_29_27

40. Glutathione hydralase (periplasmic), EC 3.4.19.13
   Reduced glutathione + H2O => Cys Gly + L-Glutamate  (periplasm)

41. GTP cyclohydrolase I, EC 3.5.4.16
   GTP + H2O => 2-Amino-4-hydroxy-6-(erythro-1,2,3-trihydroxypropyl)dihydropteridine triphosphate + Formate + H+  (cytosol)
   Genes: k141_3_224

42. Dihydroneopterin triphosphate pyrophosphatase, EC 3.6.1.67
   2-Amino-4-hydroxy-6-(erythro-1,2,3-trihydroxypropyl)dihydropteridine triphosphate + H2O => Dihydroneopterin monophosphate + H+ + Diphosphate  (cytosol)
   Genes: k141_3_174 or k141_52_62 or k141_74_20

43. Dihydroneopterin monophosphate dephosphorylase, EC 3.6.1.-
   Dihydroneopterin monophosphate + H2O => Dihydroneopterin + Phosphate  (cytosol)
   Genes: k141_3_174 or k141_52_62 or k141_74_20

44. Dihydroneopterin aldolase reversible, EC 4.1.2.25
   Dihydroneopterin <=> 6-hydroxymethyl dihydropterin + Glycolaldehyde  (cytosol)
   Genes: k141_3_227

45. 6-hydroxymethyl-dihydropterin pyrophosphokinase, EC 2.7.6.3
   6-hydroxymethyl dihydropterin + ATP => 6-hydroxymethyl-dihydropterin pyrophosphate + AMP + H+  (cytosol)
   Genes: k141_3_228

46. GTP diphosphokinase, EC 2.7.6.5
   ATP + GTP => AMP + Guanosine 3'-diphosphate 5'-triphosphate + H+  (cytosol)
   Genes: k141_3_294 or k141_74_190

47. Guanosine 3'-diphosphate 5'-triphosphate 3'-diphosphatase, EC 3.1.7.2
   Guanosine 3'-diphosphate 5'-triphosphate + H2O => GTP + Diphosphate  (cytosol)
   Genes: k141_74_190

48. Hydroxymethylpyrimidine kinase (ATP), EC 2.7.1.49
   4-Amino-5-hydroxymethyl-2-methylpyrimidine + ATP => 4-Amino-2-methyl-5-phosphomethylpyrimidine + ADP + H+  (cytosol)
   Genes: k141_72_2

49. Phosphomethylpyrimidine kinase, EC 2.7.4.7
   4-Amino-2-methyl-5-phosphomethylpyrimidine + ATP => 2-Methyl-4-amino-5-hydroxymethylpyrimidine diphosphate + ADP  (cytosol)
   Genes: k141_72_2

50. 2-Methyl-4-amino-5-hydroxymethylpyrimidine diphosphatase
   2-Methyl-4-amino-5-hydroxymethylpyrimidine diphosphate + H2O => 4-Amino-2-methyl-5-phosphomethylpyrimidine + H+ + Phosphate  (cytosol)
   Genes: k141_29_124 or k141_3_307

51. Isochorismate synthase, EC 5.4.4.2
   Chorismate <=> Isochorismate  (cytosol)

52. Isochorismatase, EC 3.3.2.1
   H2O + Isochorismate => 2,3-Dihydro-2,3-dihydroxybenzoate + Pyruvate  (cytosol)

53. 2,3-dihydro-2,3-dihydroxybenzoate dehydrogenase, EC 1.3.1.28
   2,3-Dihydro-2,3-dihydroxybenzoate + Nicotinamide adenine dinucleotide <=> 2,3-Dihydroxybenzoate + H+ + Nicotinamide adenine dinucleotide - reduced  (cytosol)
   Genes: k141_29_15

54. 1-hydroxy-2-methyl-2-(E)-butenyl 4-diphosphate reductase (ipdp), EC 1.17.1.2
   1-hydroxy-2-methyl-2-(E)-butenyl 4-diphosphate + H+ + Nicotinamide adenine dinucleotide - reduced => H2O + Isopentenyl diphosphate + Nicotinamide adenine dinucleotide  (cytosol)
   Genes: k141_29_208

55. Lipoate-ATP adenylate transferase, EC 2.7.7.63, 6.3.1.20
   ATP + Lipoate + H+ => Lipoyl-AMP + Diphosphate  (cytosol)
   Genes: k141_78_60

56. Lipoyl-adenylate protein ligase
   Lipoyl-AMP => AMP + Lipoate (protein bound)  (cytosol)
   Genes: k141_78_60

57. L threonine kinase, EC 2.7.1.177
   ATP + L-Threonine => ADP + H+ + L-Threonine O-3-phosphate  (cytosol)
   Genes: k141_3_316

58. L threonine phosphate decarboxylase, EC 4.1.1.81
   H+ + L-Threonine O-3-phosphate => D-1-Aminopropan-2-ol O-phosphate + CO2  (cytosol)
   Genes: k141_68_52

59. 2-C-methyl-D-erythritol 2,4-cyclodiphosphate synthase, EC 4.6.1.12
   2-phospho-4-(cytidine 5'-diphospho)-2-C-methyl-D-erythritol => 2-C-methyl-D-erythritol 2,4-cyclodiphosphate + CMP  (cytosol)

60. NAD diphosphatase, EC 3.6.1.22, 3.6.1.9
   H2O + Nicotinamide adenine dinucleotide => AMP + 2 H+ + NMN  (cytosol)
   Genes: k141_3_205

61. Nicotinamide-nucleotide adenylyltransferase, EC 2.7.7.1, 2.7.7.18
   ATP + H+ + NMN => Nicotinamide adenine dinucleotide + Diphosphate  (cytosol)
   Genes: k141_3_135

62. Nicotinamide-nucleotide amidase, EC 3.5.1.42
   H2O + NMN => Ammonium + Nicotinate D-ribonucleotide  (cytosol)
   Genes: k141_48_3

63. NAD kinase, EC 2.7.1.23
   ATP + Nicotinamide adenine dinucleotide => ADP + H+ + Nicotinamide adenine dinucleotide phosphate  (cytosol)
   Genes: k141_3_295

64. NAD synthase (nh3), EC 6.3.1.5, 6.3.5.1
   ATP + Deamino-NAD+ + Ammonium => AMP + H+ + Nicotinamide adenine dinucleotide + Diphosphate  (cytosol)
   Genes: k141_74_114

65. Nicotinamidase, EC 3.5.1.19
   H2O + Nicotinamide => Nicotinate + Ammonium  (cytosol)
   Genes: k141_3_121

66. Nicotinic acid mononucleotide pyrophosphorylase, EC 6.3.4.21
   ATP + H2O + Nicotinate + 5-Phospho-alpha-D-ribose 1-diphosphate => ADP + Nicotinate D-ribonucleotide + Phosphate + Diphosphate  (cytosol)
   Genes: k141_74_115

67. Naphthoate synthase, EC 4.1.3.36
   O-Succinylbenzoyl-CoA => Coenzyme A + 1,4-Dihydroxy-2-naphthoate  (cytosol)
   Genes: k141_29_9

68. PDBL_3
   Dihydroxyacetone phosphate + L-Glutamine + D-Ribulose 5-phosphate => L-Glutamate + 3 H2O + H+ + Phosphate + Pyridoxal 5'-phosphate  (cytosol)
   Genes: k141_7_6 and k141_7_7

69. PDBL_4
   Dihydroxyacetone phosphate + L-Glutamine + Alpha-D-Ribose 5-phosphate => L-Glutamate + 3 H2O + H+ + Phosphate + Pyridoxal 5'-phosphate  (cytosol)
   Genes: k141_7_6 and k141_7_7

70. PNCDC, EC 4.1.1.30
   H+ + N-Pantothenoylcysteine => CO2 + Pantetheine  (cytosol)
   Genes: k141_80_40

71. Riboflavin kinase, EC 2.7.1.26
   ATP + Riboflavin C17H20N4O6 => ADP + FMN C17H19N4O9P + H+  (cytosol)
   Genes: k141_78_47

72. FMN adenylyltransferase, EC 2.7.7.2
   ATP + FMN C17H19N4O9P + H+ => Flavin adenine dinucleotide oxidized + Diphosphate  (cytosol)
   Genes: k141_78_47

73. Thiamin pyrophosphatase, EC 3.6.1.-, 3.6.1.15
   H2O + Thiamine diphosphate => H+ + Phosphate + Thiamin monophosphate  (cytosol)
   Genes: k141_74_89

74. MNXR18583
   Reduced FMN + Nicotinamide adenine dinucleotide - reduced + O2 <=> H+ + Barbiturate + 5,6-Dimethylbenzimidazole + D-Erythrose 4-phosphate + H2O + Nicotinamide adenine dinucleotide  (cytosol)

75. Erythrose 4-phosphate dehydrogenase, EC 1.2.1.72
   D-Erythrose 4-phosphate + H2O + Nicotinamide adenine dinucleotide <=> 4-Phospho-D-erythronate + 2 H+ + Nicotinamide adenine dinucleotide - reduced  (cytosol)
   Genes: k141_77_23

76. Erythronate 4-phosphate (4per) dehydrogenase, EC 1.1.1.290
   4-Phospho-D-erythronate + Nicotinamide adenine dinucleotide <=> H+ + Nicotinamide adenine dinucleotide - reduced + 2-Oxo-3-hydroxy-4-phosphobutanoate  (cytosol)
   Genes: k141_3_240

77. 3-methyl-2-oxobutanoate hydroxymethyltransferase, EC 2.1.2.11
   3-Methyl-2-oxobutanoate + H2O + 5,10-Methylenetetrahydrofolate => 2-Dehydropantoate + 5,6,7,8-Tetrahydrofolate  (cytosol)

78. 2-dehydropantoate 2-reductase, EC 1.1.1.169
   2-Dehydropantoate + H+ + Nicotinamide adenine dinucleotide phosphate - reduced => Nicotinamide adenine dinucleotide phosphate + (R)-Pantoate  (cytosol)
   Genes: k141_44_67

79. Pantothenate synthase, EC 6.3.2.1
   Beta-Alanine + ATP + (R)-Pantoate => AMP + H+ + (R)-Pantothenate + Diphosphate  (cytosol)
   Genes: k141_78_133

80. Pantothenate kinase, EC 2.7.1.33
   ATP + (R)-Pantothenate => D-4'-Phosphopantothenate + ADP + H+  (cytosol)
   Genes: k141_80_40

81. Phosphopantothenate-cysteine ligase, EC 6.3.2.5
   D-4'-Phosphopantothenate + CTP + L-Cysteine => N-((R)-4-Phosphopantothenoyl)-L-cysteine + CMP + H+ + Diphosphate  (cytosol)
   Genes: k141_80_34

82. Phosphopantothenoylcysteine decarboxylase, EC 4.1.1.36
   N-((R)-4-Phosphopantothenoyl)-L-cysteine + H+ => CO2 + Pantetheine 4'-phosphate  (cytosol)
   Genes: k141_80_34

83. Pantetheine-phosphate adenylyltransferase, EC 2.7.7.3
   ATP + H+ + Pantetheine 4'-phosphate => Dephospho-CoA + Diphosphate  (cytosol)
   Genes: k141_3_105

84. Dephospho-CoA kinase, EC 2.7.1.24
   ATP + Dephospho-CoA => ADP + Coenzyme A + H+  (cytosol)
   Genes: k141_29_234

85. Quinolinate synthase, EC 2.5.1.72
   Dihydroxyacetone phosphate + Iminoaspartate => 2 H2O + Phosphate + Quinolinate  (cytosol)

86. Nicotinate-nucleotide diphosphorylase (carboxylating), EC 2.4.2.19
   2 H+ + 5-Phospho-alpha-D-ribose 1-diphosphate + Quinolinate => CO2 + Nicotinate D-ribonucleotide + Diphosphate  (cytosol)

87. Pyridoxine 5-phosphate phosphatase, EC 3.1.3.74
   H2O + Pyridoxine 5'-phosphate => Phosphate + Pyridoxine  (cytosol)
   Genes: k141_74_34

88. Pyridoxine kinase, EC 2.7.1.35
   ATP + Pyridoxine => ADP + H+ + Pyridoxine 5'-phosphate  (cytosol)